Cofactor and Prosthetic Group Biosynthesis in an organism or community that the file does not name (part 1 of 2)
Subsystem of iECDH1ME8569_1439 (pascalaldo/bigg_models_data), a genome-scale metabolic model of an organism or community that the file does not name. It holds 228 reactions and 193 genes.

- CoA + apoprotein -> Adenosine 3',5'-bisphosphate + H+ + acyl carrier protein in the cytosol. acyl-carrier protein synthase (EC 2.7.8.7), encoded by ECDH1ME8569_3352 or ECDH1ME8569_2490.
- chorismate + L-Glutamine -> 4-amino-4-deoxychorismate + L-Glutamate in the cytosol. 4-amino-4-deoxychorismate synthase (EC 2.6.1.85), encoded by ECDH1ME8569_3240 and ECDH1ME8569_1757.
- 4-amino-4-deoxychorismate -> Pyruvate + H+ + 4-Aminobenzoate in the cytosol. 4-aminobenzoate synthase (EC 4.1.3.38), encoded by ECDH1ME8569_1031.
- 6-hydroxymethyl-dihydropterin pyrophosphate + 4-Aminobenzoate -> Diphosphate + Dihydropteroate in the cytosol. dihydropteroate synthase (EC 2.5.1.15), encoded by ECDH1ME8569_3066.
- L-Glutamate + Dihydropteroate + ATP -> ADP + H+ + Phosphate + 7,8-Dihydrofolate in the cytosol. dihydrofolate synthase (EC 6.3.2.12, 6.3.2.17), encoded by ECDH1ME8569_2253.
- NADPH + H+ + 7,8-Dihydrofolate <-> NADP+ + 5,6,7,8-Tetrahydrofolate in the cytosol. dihydrofolate reductase (EC 1.5.1.3), encoded by ECDH1ME8569_1549 or ECDH1ME8569_0047.
- Pyruvate + H+ + Glyceraldehyde 3-phosphate -> CO2 + 1-deoxy-D-xylulose 5-phosphate in the cytosol. 1-deoxy-D-xylulose 5-phosphate synthase (EC 2.2.1.7), encoded by ECDH1ME8569_0405.
- NADPH + H+ + 1-deoxy-D-xylulose 5-phosphate -> NADP+ + 2-C-methyl-D-erythritol 4-phosphate in the cytosol. 1-deoxy-D-xylulose reductoisomerase (EC 1.1.1.267), encoded by ECDH1ME8569_0166.
- 2-C-methyl-D-erythritol 4-phosphate + H+ + CTP -> Diphosphate + 4-(cytidine 5'-diphospho)-2-C-methyl-D-erythritol in the cytosol. 2-C-methyl-D-erythritol 4-phosphate cytidylyltransferase (EC 2.7.7.60), encoded by ECDH1ME8569_2657.
- 4-(cytidine 5'-diphospho)-2-C-methyl-D-erythritol + ATP -> ADP + H+ + 2-phospho-4-(cytidine 5'-diphospho)-2-C-methyl-D-erythritol in the cytosol. 4-(cytidine 5'-diphospho)-2-C-methyl-D-erythritol kinase (EC 2.7.1.148), encoded by ECDH1ME8569_1147.
- 2-phospho-4-(cytidine 5'-diphospho)-2-C-methyl-D-erythritol -> 2-C-methyl-D-erythritol 2,4-cyclodiphosphate + CMP in the cytosol. 2-C-methyl-D-erythritol 2,4-cyclodiphosphate synthase (EC 4.6.1.12), encoded by ECDH1ME8569_2656.
- 2 Flavodoxin reduced + 2-C-methyl-D-erythritol 2,4-cyclodiphosphate + H+ -> 2 flavodoxin semi oxidized + H2O + 1-hydroxy-2-methyl-2-(E)-butenyl 4-diphosphate in the cytosol. 2C-methyl-D-erythritol 2,4 cyclodiphosphate dehydratase, encoded by (ECDH1ME8569_2797 and ECDH1ME8569_2442) or (ECDH1ME8569_0642 and ECDH1ME8569_2442).
- H+ + NADH + 1-hydroxy-2-methyl-2-(E)-butenyl 4-diphosphate -> NAD+ + Dimethylallyl diphosphate + H2O in the cytosol. 1-hydroxy-2-methyl-2-(E)-butenyl 4-diphosphate reductase (dmpp) (EC 1.17.1.2), encoded by ECDH1ME8569_0026.
- Dimethylallyl diphosphate + Isopentenyl diphosphate -> Geranyl diphosphate + Diphosphate in the cytosol. dimethylallyltranstransferase (EC 2.5.1.1), encoded by ECDH1ME8569_0406.
- Isopentenyl diphosphate + Geranyl diphosphate -> Farnesyl diphosphate + Diphosphate in the cytosol. geranyltranstransferase (EC 2.5.1.10), encoded by ECDH1ME8569_0406.
- Farnesyl diphosphate + H2O + Protoheme -> Diphosphate + Heme O in the cytosol. Heme O synthase (EC 2.5.1.-), encoded by ECDH1ME8569_0413.
- 5 Isopentenyl diphosphate + Farnesyl diphosphate -> all-trans-Octaprenyl diphosphate + 5 Diphosphate in the cytosol. Octaprenyl pyrophosphate synthase (EC 2.5.1.90), encoded by ECDH1ME8569_3076.
- all-trans-Octaprenyl diphosphate + 1,4-Dihydroxy-2-naphthoate + H+ -> 2-Demethylmenaquinol 8 + CO2 + Diphosphate in the cytosol. 1,4-dihydroxy-2-naphthoate octaprenyltransferase (EC 2.5.1.74), encoded by ECDH1ME8569_3799.
- 2-Demethylmenaquinol 8 + S-Adenosyl-L-methionine -> S-Adenosyl-L-homocysteine + H+ + Menaquinol 8 in the cytosol. S-adenosylmethione:2-demthylmenaquinole methyltransferase (menaquinone 8) (EC 2.1.1.163), encoded by ECDH1ME8569_3712.
- all-trans-Octaprenyl diphosphate + 4-Hydroxybenzoate -> Diphosphate + 3-Octaprenyl-4-hydroxybenzoate in the cytosol. Hydroxybenzoate octaprenyltransferase (EC 2.5.1.39), encoded by ECDH1ME8569_3897.
- 3-Octaprenyl-4-hydroxybenzoate + H+ -> CO2 + 2-Octaprenylphenol in the cytosol. Octaprenyl-hydroxybenzoate decarboxylase (EC 4.1.1.98), encoded by ECDH1ME8569_3720 and ECDH1ME8569_2249.
- 2-Octaprenylphenol + 0.5 O2 -> 2-Octaprenyl-6-hydroxyphenol in the cytosol. 2-Octaprenylphenol hydroxylase, encoded by ECDH1ME8569_3714.
- 2-Octaprenyl-6-hydroxyphenol + S-Adenosyl-L-methionine -> S-Adenosyl-L-homocysteine + 2-Octaprenyl-6-methoxyphenol + H+ in the cytosol. 2-octaprenyl-6-hydroxyphenol methylase (EC 2.1.1.222), encoded by ECDH1ME8569_2167.
- 2-Octaprenyl-6-methoxyphenol + 0.5 O2 -> 2-Octaprenyl-6-methoxy-1,4-benzoquinol in the cytosol. 2-octaprenyl-6-methoxyphenol hydroxylase, encoded by ECDH1ME8569_2809.
- S-Adenosyl-L-methionine + 2-Octaprenyl-6-methoxy-1,4-benzoquinol -> 2-Octaprenyl-3-methyl-6-methoxy- 1,4-benzoquinol + S-Adenosyl-L-homocysteine + H+ in the cytosol. 2-Octaprenyl-6-methoxy-benzoquinol methylase (EC 2.1.1.201), encoded by ECDH1ME8569_3712.
- 2-Octaprenyl-3-methyl-6-methoxy- 1,4-benzoquinol + 0.5 O2 -> 2-Octaprenyl-3-methyl-5-hydroxy-6-methoxy-1,4-benzoquinol in the cytosol. 2-Octaprenyl-3-methyl-6-methoxy-1,4-benzoquinol hydroxylase, encoded by ECDH1ME8569_0631.
- S-Adenosyl-L-methionine + 2-Octaprenyl-3-methyl-5-hydroxy-6-methoxy-1,4-benzoquinol -> Ubiquinol-8 + S-Adenosyl-L-homocysteine + H+ in the cytosol. 3-Dimethylubiquinonol 3-methyltransferase (EC 2.1.1.64), encoded by ECDH1ME8569_2167.
- 2-Octaprenyl-3-methyl-6-methoxy- 1,4-benzoquinol + NAD+ + 2 ATP + 3 H2O -> 2-Octaprenyl-3-methyl-5-hydroxy-6-methoxy-1,4-benzoquinol + 3 H+ + 2 ADP + 2 Phosphate + NADH in the cytosol. 2-Octaprenyl-3-methyl-6-methoxy-1,4-benzoquinol hydroxylase (anaerobic), no gene assigned.
- NAD+ + 2-Octaprenyl-6-methoxyphenol + 2 ATP + 3 H2O -> 2 ADP + 3 H+ + 2-Octaprenyl-6-methoxy-1,4-benzoquinol + 2 Phosphate + NADH in the cytosol. 2-octaprenyl-6-methoxyphenol hydroxylase (anaerobic), no gene assigned.
- NAD+ + 2-Octaprenylphenol + 3 H2O + 2 ATP -> 3 H+ + 2 ADP + 2-Octaprenyl-6-hydroxyphenol + 2 Phosphate + NADH in the cytosol. 2-Octaprenylphenol hydroxylase (anaerobic), no gene assigned.
- Farnesyl diphosphate + 8 Isopentenyl diphosphate -> 8 Diphosphate + Undecaprenyl diphosphate in the cytosol. Undecaprenyl diphosphate synthase (EC 2.5.1, 2.5.1.31, 2.5.1.), encoded by ECDH1ME8569_0167.
- Isopentenyl diphosphate <-> Dimethylallyl diphosphate in the cytosol. isopentenyl-diphosphate D-isomerase (EC 5.3.3.2), encoded by ECDH1ME8569_2791.
- 1-hydroxy-2-methyl-2-(E)-butenyl 4-diphosphate + H+ + NADH -> NAD+ + Isopentenyl diphosphate + H2O in the cytosol. 1-hydroxy-2-methyl-2-(E)-butenyl 4-diphosphate reductase (ipdp) (EC 1.17.1.2), encoded by ECDH1ME8569_0026.
- 2-C-methyl-D-erythritol 2,4-cyclodiphosphate + NADH -> NAD+ + H2O + 1-hydroxy-2-methyl-2-(E)-butenyl 4-diphosphate in the cytosol. 2C methyl D erythritol 2 4 cyclodiphosphate dehydratase, encoded by EcDH1_1153.
- NAD+ + O-Phospho-4-hydroxy-L-threonine + 1-deoxy-D-xylulose 5-phosphate -> Pyridoxine 5'-phosphate + CO2 + H+ + Phosphate + 2 H2O + NADH in the cytosol. Pyridoxine 5'-phosphate synthase, encoded by ECDH1ME8569_0051 and ECDH1ME8569_2491.
- Pyridoxine 5'-phosphate + NAD+ -> H+ + NADH + Pyridoxal 5'-phosphate in the cytosol. pyridoxine 5'-phosphate oxidase (anaerboic, no gene assigned.
- D-Alanine + Pyridoxal 5'-phosphate -> Pyridoxamine 5'-phosphate + Pyruvate in the cytosol. D-alanine transaminase, encoded by ECDH1ME8569_2478 or ECDH1ME8569_0822.
- Pyridoxamine 5'-phosphate + H2O -> Pyridoxamine + Phosphate in the cytosol. hypothetical enyme (EC 3.1.3.74), no gene assigned.
- Pyridoxamine + ATP -> Pyridoxamine 5'-phosphate + ADP + H+ in the cytosol. pyridoxamine kinase (EC 2.7.1.35), encoded by ECDH1ME8569_2352.
- Pyridoxamine 5'-phosphate + O2 + H2O -> Hydrogen peroxide + Pyridoxal 5'-phosphate + Ammonium in the cytosol. pyridoxamine 5'-phosphate oxidase (EC 1.4.3.5), encoded by ECDH1ME8569_1582.
- L-Alanine + Pyridoxal 5'-phosphate -> Pyridoxamine 5'-phosphate + Pyruvate in the cytosol. alanine transaminase, encoded by ECDH1ME8569_0822 or ECDH1ME8569_2478.
- H2O + Pyridoxal 5'-phosphate -> Pyridoxal + Phosphate in the cytosol. Pyridoxal 5-phosphate phosphatase (EC 3.1.3.74), encoded by ECDH1ME8569_0431 or ECDH1ME8569_3705 or ECDH1ME8569_0719.
- Pyridoxal + ATP -> ADP + H+ + Pyridoxal 5'-phosphate in the cytosol. pyridoxal kinase (EC 2.7.1.35), encoded by ECDH1ME8569_1580 or ECDH1ME8569_2352.
- Pyridoxine 5'-phosphate + O2 -> Hydrogen peroxide + Pyridoxal 5'-phosphate in the cytosol. pyridoxine 5'-phosphate oxidase (EC 1.4.3.5), encoded by ECDH1ME8569_1582.
- Pyridoxine 5'-phosphate + H2O -> Pyridoxine + Phosphate in the cytosol. Pyridoxine 5-phosphate phosphatase (EC 3.1.3.74), encoded by ECDH1ME8569_0719.
- Pyridoxine + ATP -> Pyridoxine 5'-phosphate + ADP + H+ in the cytosol. pyridoxine kinase (EC 2.7.1.35), encoded by ECDH1ME8569_2352.
- IscS with bound sulfur + NADPH + ATP + dehydroglycine + H+ + 1-deoxy-D-xylulose 5-phosphate -> CO2 + 4-Methyl-5-(2-phosphoethyl)-thiazole + NADP+ + IscS sulfur acceptor protein + Diphosphate + 2 H2O + AMP in the cytosol. thiazole phosphate synthesis, encoded by ECDH1ME8569_2457 and ECDH1ME8569_3852 and ECDH1ME8569_3849 and ECDH1ME8569_0408 and ECDH1ME8569_3851.
- 4-Methyl-5-(2-phosphoethyl)-thiazole + 2-Methyl-4-amino-5-hydroxymethylpyrimidine diphosphate + H+ -> Diphosphate + Thiamin monophosphate in the cytosol. thiamine-phosphate diphosphorylase (EC 2.5.1.3), encoded by ECDH1ME8569_3853.
- ATP + Thiamin monophosphate -> ADP + Thiamine diphosphate in the cytosol. thiamine-phosphate kinase (EC 2.7.4.16), encoded by ECDH1ME8569_0402.
- Thiamine diphosphate + H2O -> H+ + Thiamin monophosphate + Phosphate in the cytosol. thiamin pyrophosphatase (EC 3.6.1, 3.6.1.-, 3.6.1.15), encoded by ECDH1ME8569_1069.
- ADP + H+ + Thiamine diphosphate -> adenosine thiamine triphosphate + Phosphate in the cytosol. ThDP adenylyl transferase (EC 2.7.7), no gene assigned.
- L-Cysteine + IscS sulfur acceptor protein -> IscS with bound sulfur + L-Alanine in the cytosol. ISC Cysteine desulfuration, encoded by ECDH1ME8569_2457.
- L-Alanine + Pimeloyl-[acyl-carrier protein] -> CO2 + 8-Amino-7-oxononanoate + acyl carrier protein in the cytosol. 8-amino-7-oxononanoate synthase (EC 2.3.1.47), encoded by ECDH1ME8569_0729.
- S-Adenosyl-L-methionine + 8-Amino-7-oxononanoate <-> 7,8-Diaminononanoate + S-Adenosyl-4-methylthio-2-oxobutanoate in the cytosol. adenosylmethionine-8-amino-7-oxononanoate transaminase (EC 2.6.1.62), encoded by ECDH1ME8569_0727.
- 7,8-Diaminononanoate + CO2 + ATP -> 3 H+ + ADP + Dethiobiotin + Phosphate in the cytosol. dethiobiotin synthase (EC 6.3.3.3), encoded by ECDH1ME8569_0731.
- S-Adenosyl-L-methionine + Dethiobiotin + [2Fe-2S] iron-sulfur cluster -> 5'-Deoxyadenosine + Biotin + [2Fe-1S] desulfurated iron-sulfur cluster + H+ + L-Methionine in the cytosol. Biotin synthase, encoded by ECDH1ME8569_0728.
- IscS with bound sulfur + [2Fe-1S] desulfurated iron-sulfur cluster + IscU scaffold protein -> 4 H+ + IscS sulfur acceptor protein + IscU with bound [2Fe-2S] cluster in the cytosol. ISC [2Fe-2S] regeneration, encoded by ECDH1ME8569_2457 and ECDH1ME8569_2456.
- 2 IscS with bound sulfur + FADH2 + 2 Fe2+ + IscU with bound [2Fe-2S] cluster -> FAD + 6 H+ + 2 IscS sulfur acceptor protein + IscU with two bound [2Fe-2S] clusters in the cytosol. ISC [2Fe-2S] Synthesis II, encoded by ECDH1ME8569_3686 and ECDH1ME8569_2457 and ECDH1ME8569_2456.
- FADH2 + 2 H+ + IscU with two bound [2Fe-2S] clusters -> IscU with bound [4Fe-4S] cluster + FAD in the cytosol. ISC [4Fe-4S] Reduction, encoded by ECDH1ME8569_2456.
- IscU with bound [4Fe-4S] cluster + 4 H+ -> [4Fe-4S] iron-sulfur cluster + IscU scaffold protein in the cytosol. ISC [4Fe-4S] Transfer, encoded by ECDH1ME8569_2455 and ECDH1ME8569_2456.
- 2 [4Fe-4S] iron-sulfur cluster + 2 H+ + Hydrogen peroxide -> 2 Fe3+ + 2 [3Fe-4S] damaged iron-sulfur cluster + 2 H2O in the cytosol. iron-sulfur cluster damage (peroxide, spontaneous), spontaneous (no gene).
- Fe2+ + [3Fe-4S] damaged iron-sulfur cluster -> [4Fe-4S] iron-sulfur cluster in the cytosol. iron-sulfur cluster repair, encoded by ECDH1ME8569_4066.
- 2 Nitric oxide + 2 [4Fe-4S] iron-sulfur cluster + 2 H+ -> 2 [3Fe-4S] damaged iron-sulfur cluster + Nitrous oxide + 2 Fe3+ + H2O in the cytosol. iron-sulfur cluster damage (nitrous oxide, spontaneous), spontaneous (no gene).
- FADH2 + 2 Fe3+ -> 2 Fe2+ + FAD + 2 H+ in the cytosol. Fe(III) reduction, encoded by ECDH1ME8569_3721.
- Fe2+ + Protoporphyrin -> 2 H+ + Protoheme in the cytosol. Ferrochelatase (EC 4.99.1.1), encoded by ECDH1ME8569_0459.
- 2 IscS with bound sulfur + 2 Fe2+ + FADH2 + IscU scaffold protein -> 2 IscS sulfur acceptor protein + FAD + 6 H+ + IscU with bound [2Fe-2S] cluster in the cytosol. ISC [2Fe-2S] Synthesis, encoded by ECDH1ME8569_3686 and ECDH1ME8569_2457 and ECDH1ME8569_2456.
- 4 H+ + IscU with bound [2Fe-2S] cluster -> IscU scaffold protein + [2Fe-2S] iron-sulfur cluster in the cytosol. ISC [2Fe-2S] Transfer, encoded by ECDH1ME8569_2455 and ECDH1ME8569_2456.
- SufBCD scaffold complex + 2 Fe2+ + FADH2 + 2 SufSE with bound sulfur + ATP + H2O -> 2 SufSE sulfur acceptor complex + FAD + 7 H+ + ADP + Phosphate + SufBCD with bound [2Fe-2S] cluster in the cytosol. SUF [2Fe-2S] Synthesis, encoded by ECDH1ME8569_3686 and ECDH1ME8569_1627 and ECDH1ME8569_1626 and ECDH1ME8569_1625 and ECDH1ME8569_1623 and ECDH1ME8569_1624.
- 2 Fe2+ + FADH2 + 2 SufSE with bound sulfur + SufBCD with bound [2Fe-2S] cluster + H2O + ATP -> SufBCD with two bound [2Fe-2S] clusters + Phosphate + 2 SufSE sulfur acceptor complex + FAD + ADP + 7 H+ in the cytosol. SUF [2Fe-2S] Synthesis II, encoded by ECDH1ME8569_3686 and ECDH1ME8569_1627 and ECDH1ME8569_1626 and ECDH1ME8569_1625 and ECDH1ME8569_1623 and ECDH1ME8569_1624.
- SufBCD with two bound [2Fe-2S] clusters + FADH2 + 2 H+ -> FAD + SufBCD with bound [4Fe-4S] cluster in the cytosol. SUF [4Fe-4S] Reduction, encoded by ECDH1ME8569_1627 and ECDH1ME8569_1626 and ECDH1ME8569_1625.
- SufBCD with bound [4Fe-4S] cluster + 4 H+ -> SufBCD scaffold complex + [4Fe-4S] iron-sulfur cluster in the cytosol. SUF [4Fe-4S] Transfer, encoded by ECDH1ME8569_1628 and ECDH1ME8569_1627 and ECDH1ME8569_1626 and ECDH1ME8569_1625.
- NAD+ + [4Fe-4S] iron-sulfur cluster + 2 S-Adenosyl-L-methionine + H+ + octanoate (protein bound) -> 2 5'-Deoxyadenosine + lipoate (protein bound) + 2 Fe2+ + NADH + [2Fe-2S] iron-sulfur cluster + 2 L-Methionine in the cytosol. Lipoate synthase, encoded by ECDH1ME8569_0597.
- 5'-Deoxyadenosine + H2O -> Adenine + 5'-deoxyribose in the cytosol. 5'-deoxyadenosine nuclosidase, encoded by ECDH1ME8569_0153.
- Fe2+ + sirohydrochlorin -> Siroheme + 3 H+ in the cytosol. sirohydrochlorin ferrochelatase (EC 4.99.1.4), encoded by ECDH1ME8569_3248.
- SufBCD scaffold complex + [2Fe-1S] desulfurated iron-sulfur cluster + H2O + SufSE with bound sulfur + ATP -> Phosphate + SufSE sulfur acceptor complex + ADP + 5 H+ + SufBCD with bound [2Fe-2S] cluster in the cytosol. SUF [2Fe-2S] regeneration, encoded by ECDH1ME8569_1627 and ECDH1ME8569_1626 and ECDH1ME8569_1625 and ECDH1ME8569_1623 and ECDH1ME8569_1624.
- 4 H+ + SufBCD with bound [2Fe-2S] cluster -> SufBCD scaffold complex + [2Fe-2S] iron-sulfur cluster in the cytosol. SUF [2Fe-2S] Transfer, encoded by ECDH1ME8569_1628 and ECDH1ME8569_1627 and ECDH1ME8569_1626 and ECDH1ME8569_1625.
- SufSE sulfur acceptor complex + L-Cysteine -> SufSE with bound sulfur + L-Alanine in the cytosol. SUF Cysteine desulfuration, encoded by ECDH1ME8569_1623 and ECDH1ME8569_1624.
- MoaD Protein with bound AMP + IscS with bound sulfur + NADH -> NAD+ + IscS sulfur acceptor protein + MoaD Protein with thiocarboxylate + AMP in the cytosol. MoaD sulfuration (nadh, assumed), encoded by ECDH1ME8569_2457 and ECDH1ME8569_0737.
- 2 MoaD Protein with thiocarboxylate + Cu2+ + cyclic pyranopterin monophosphate -> molybdopterin + 5 H+ + 2 MoaD Protein with carboxylate in the cytosol. molybdopterin synthase, encoded by ECDH1ME8569_0737 and ECDH1ME8569_0738.
- H+ + ATP + MoaD Protein with carboxylate -> MoaD Protein with bound AMP + Diphosphate in the cytosol. molybdopterin synthase sulfurylase, encoded by ECDH1ME8569_0779.
- molybdopterin + H+ + ATP -> Diphosphate + adenylated molybdopterin in the cytosol. molybdopterin adenylyltransferase (EC 2.7.7.75), encoded by ECDH1ME8569_0009.
- adenylated molybdopterin + molybdenum cofactor -> Cu2+ + bis-molybdenum cofactor + AMP in the cytosol. bis-molybdenum cofactor synthase, encoded by ECDH1ME8569_0780.
- H+ + bis-molybdenum cofactor + GTP -> Diphosphate + bis-molybdopterin mono-guanine dinucleotide in the cytosol. bis-molybdopterin guanine dinucleotide synthase (single GDP), encoded by ECDH1ME8569_3729 or (ECDH1ME8569_3729 and ECDH1ME8569_3728).
- bis-molybdopterin mono-guanine dinucleotide + H+ + GTP -> bis-molybdopterin guanine dinucleotide + Diphosphate in the cytosol. bis-molybdopterin guanine dinucleotide synthase, encoded by ECDH1ME8569_3729 or (ECDH1ME8569_3729 and ECDH1ME8569_3728).
- tungsten binding cofactor + adenylated molybdopterin -> Cu2+ + tungsten bispterin cofactor + AMP in the cytosol. tungsten bispterin cofactor synthase, encoded by ECDH1ME8569_0780.
- tungsten bispterin cofactor + H+ + GTP -> tungsten bispterin cofactor mono-guanine dinucleotide + Diphosphate in the cytosol. tungsten bispterin guanine dinucleotide synthase (single GDP), encoded by ECDH1ME8569_3729 or (ECDH1ME8569_3729 and ECDH1ME8569_3728).
- tungsten bispterin cofactor mono-guanine dinucleotide + H+ + GTP -> Diphosphate + tungsten bispterin cofactor guanine dinucleotide in the cytosol. tungsten bispterin guanine dinucleotide synthase, encoded by ECDH1ME8569_3729 or (ECDH1ME8569_3729 and ECDH1ME8569_3728).
- Molybdate + 2 H+ + adenylated molybdopterin -> Cu2+ + molybdenum cofactor + H2O + AMP in the cytosol. molybdenum cofactor synthase, encoded by ECDH1ME8569_0780.
- H+ + molybdenum cofactor + CTP -> Diphosphate + molybdopterin cytosine dinucleotide in the cytosol. molybdopterin cytidine dinucleotide synthase, encoded by ECDH1ME8569_2780.
- molybdenum cofactor + H+ + GTP -> molybdopterin guanine dinucleotide + Diphosphate in the cytosol. molybdopterin guanine dinucleotide synthase, encoded by ECDH1ME8569_3729 or (ECDH1ME8569_3729 and ECDH1ME8569_3728).
- 2 H+ + adenylated molybdopterin + tungstate -> tungsten binding cofactor + Cu2+ + H2O + AMP in the cytosol. tungsten pterin cofactor synthase, encoded by ECDH1ME8569_0780.
- L-Cysteine + L-Tyrosine + ATP + 1-deoxy-D-xylulose 5-phosphate -> L-Alanine + 4-Hydroxy-benzyl-alcohol + 4-Methyl-5-(2-phosphoethyl)-thiazole + Diphosphate + CO2 + AMP + H+ + H2O in the cytosol. thiazole phosphate synthesis, encoded by EcDH1_1138 and EcDH1_4002 and (EcDH1_4005 and EcDH1_4004) and EcDH1_3186 and EcDH1_4003.
- L-Glutamate + L-Cysteine + ATP -> ADP + H+ + Phosphate + gamma-L-Glutamyl-L-cysteine in the cytosol. gamma-glutamylcysteine synthetase (EC 6.3.2.2), encoded by ECDH1ME8569_2603.
- Glycine + ATP + gamma-L-Glutamyl-L-cysteine -> H+ + ADP + Phosphate + Reduced glutathione in the cytosol. glutathione synthetase (EC 6.3.2.3), encoded by ECDH1ME8569_2847.
- Reduced glutathione + Formaldehyde <-> hydroxymethylglutathione in the cytosol. formaldehyde glutathione ligase (spontaneous) (EC 4.4.1.22), spontaneous (no gene).
- NAD+ + hydroxymethylglutathione <-> S-Formylglutathione + H+ + NADH in the cytosol. formaldehyde dehydrogenase (EC 1.1.1, 1.1.1.284), encoded by ECDH1ME8569_0343.
- S-Formylglutathione + H2O -> H+ + Reduced glutathione + Formate in the cytosol. S-Formylglutathione hydralase (EC 3.1.2.12), encoded by ECDH1ME8569_2090 or ECDH1ME8569_0342.
- NADPH + H+ + Oxidized glutathione <-> NADP+ + 2 Reduced glutathione in the cytosol. glutathione oxidoreductase (EC 1.8.1.7), encoded by ECDH1ME8569_3377.
- L-Glutamate + ATP + tRNA (Glu) -> Diphosphate + L-Glutamyl-tRNA(Glu) + AMP in the cytosol. Glutamyl-tRNA synthetase (EC 6.1.1, 6.1.1.17, 6.1.1.24), encoded by ECDH1ME8569_2336.
- L-Glutamyl-tRNA(Glu) + H+ + NADPH -> NADP+ + tRNA (Glu) + L-Glutamate 1-semialdehyde in the cytosol. glutamyl-tRNA reductase (EC 1.2.1.70), encoded by ECDH1ME8569_1149.
- L-Glutamate 1-semialdehyde <-> 5-Amino-4-oxopentanoate in the cytosol. glutamate-1-semialdehyde aminotransferase (EC 5.4.3.8), encoded by ECDH1ME8569_0148.
- 2 5-Amino-4-oxopentanoate -> Porphobilinogen + H+ + 2 H2O in the cytosol. porphobilinogen synthase (EC 4.2.1.24), encoded by ECDH1ME8569_0356.
- H2O + 4 Porphobilinogen -> Hydroxymethylbilane + 4 Ammonium in the cytosol. hydroxymethylbilane synthase (EC 2.5.1.61, 4.3.1.8), encoded by ECDH1ME8569_3684.
- Hydroxymethylbilane -> Uroporphyrinogen III + H2O in the cytosol. uroporphyrinogen-III synthase (EC 4.2.1.75), encoded by ECDH1ME8569_3683.
- Uroporphyrinogen III + 2 S-Adenosyl-L-methionine -> 2 S-Adenosyl-L-homocysteine + H+ + dihydrosirohydrochlorin in the cytosol. uroporphyrinogen methyltransferase (EC 2.1.1.107), encoded by ECDH1ME8569_3682 or ECDH1ME8569_3248.
- NAD+ + dihydrosirohydrochlorin -> H+ + sirohydrochlorin + NADH in the cytosol. sirohydrochlorin dehydrogenase (NAD) (EC 1.3.1.76), encoded by ECDH1ME8569_3248.
- Co2+ + dihydrosirohydrochlorin -> Cobalt-precorrin-2 + 2 H+ in the cytosol. Sirohydrochlorin cobaltochelatase (EC 4.99.1.3), encoded by EcDH1_0344.